One subsystem of SRR9220002.asm1 (Gibbons-Lab/2021_microbiome_course_data), a genome-scale metabolic model of an organism or community that the file does not name: 93 reactions and 39 genes.
The model file names no subsystems; reactions are grouped by the subsystem or pathway that their identifiers have in BiGG, VMH, KEGG or MetaCyc, so a group may be only a fragment of its pathway.

reaction | equation | compartment | EC | gene rule | PMID
3'-nucleotidase (UMP) (periplasm) | 3 UMP + H2O → Phosphate + Uridine | periplasm | 3.1.3.6 | k141_3_6 | -
3'-nucleotidase (CMP) (periplasm) | 3 CMP + H2O → Cytidine + Phosphate | periplasm | 3.1.3.6 | k141_3_6 | -
3'-nucleotidase (AMP) (periplasm) | 3 AMP + H2O → Adenosine + Phosphate | periplasm | 3.1.3.6 | k141_3_6 | -
3'-nucleotidase (GMP) (periplasm) | Guanosine 3 phosphate + H2O → Guanosine + Phosphate | periplasm | 3.1.3.6 | k141_3_6 | -
Adenylate kinase | AMP + ATP ⇌ 2 ADP | cytosol | 2.7.4.3 | k141_5_283 | -
Adentylate kinase (GTP) | AMP + GTP ⇌ ADP + GDP | cytosol | 2.7.4.10, 2.7.4.4 | k141_28_80 or k141_5_283 | -
Adenylate cyclase | ATP → CAMP + Diphosphate | cytosol | 4.6.1.1 | k141_5_319 | -
3',5'-cyclic-nucleotide phosphodiesterase | CAMP + H2O → AMP + H+ | cytosol | 3.1.4.17, 3.1.4.53 | - | -
Adenosine kinase | Adenosine + ATP → ADP + AMP + H+ | cytosol | 2.7.1.20, 2.7.1.74 | k141_5_283 | -
Ap4A synthetase | 2 ATP + H+ → P1,P4-Bis(5'-adenosyl) tetraphosphate + Diphosphate | cytosol | 2.7.7 | k141_5_326 | -
Ap4A hydrolase | P1,P4-Bis(5'-adenosyl) tetraphosphate + H2O → 2 ADP + 2 H+ | cytosol | 3.6.1.41 | - | -
ATP amine hydrolysis (spontaneous) | ATP + H2O + H+ → ITP + Ammonium | cytosol | 3.5.4.17, 3.5.4.18 | none (spontaneous) | -
Adentylate kinase (ITP) | AMP + ITP ⇌ ADP + IDP | cytosol | - | k141_5_283 | -
Nucleoside triphosphate pyrophosphorylase (itp) | H2O + ITP → H+ + IMP + Diphosphate | cytosol | 3.6.1.-, 3.6.1.8, 3.6.1.9 | k141_28_398 or k141_5_167 | -
Cytosine deaminase | Cytosine + H2O + H+ → Ammonium + Uracil | cytosol | 3.5.4.1 | k141_28_117 | -
Dihydrouracil dehydrogenase (NAD) | 5,6-dihydrouracil + NAD+ ⇌ H+ + NADH + Uracil | cytosol | 1.3.1.1 | k141_21_79 | -
Uracil phosphoribosyltransferase | 5-Phospho-alpha-D-ribose 1-diphosphate + Uracil → Diphosphate + UMP | cytosol | 2.4.2.9 | k141_5_64 | -
5'-nucleotidase (UMP) | H2O + UMP → Phosphate + Uridine | cytosol | 3.1.3.5 | k141_28_86 | -
UMP kinase | ATP + UMP ⇌ ADP + UDP | cytosol | 2.7.4.14, 2.7.4.22, 2.7.4.4 | k141_28_444 or k141_28_476 or (k141_28_444 and k141_28_476) | -
Cytidylate kinase (CMP) | ATP + CMP ⇌ ADP + CDP | cytosol | 2.7.4.14, 2.7.4.25 | k141_28_444 | -
Nucleoside-diphosphate kinase (ATP:CDP) | ATP + CDP ⇌ ADP + CTP | cytosol | 2.7.4.6 | k141_5_283 | -
Nucleoside-triphosphatase (CTP) | CTP + H2O → CDP + H+ + Phosphate | cytosol | 3.6.1.15, 3.6.1.5 | k141_5_168 | -
Pyruvate kinase(4) | CDP + H+ + Phosphoenolpyruvate → CTP + Pyruvate | cytosol | 2.7.1.40 | k141_28_230 | -
Nucleoside triphosphate pyrophosphorylase (ctp) | CTP + H2O → CMP + H+ + Diphosphate | cytosol | 3.6.1.65, 3.6.1.8, 3.6.1.9 | k141_15_87 or k141_28_398 | -
Ribonucleoside triphosphate reductase  CTP | CTP + Reduced thioredoxin → DCTP + H2O + Oxidized thioredoxin | cytosol | 1.17.4.2 | k141_15_77 or k141_2_43 or (k141_15_76 and k141_15_77) | -
DCTP deaminase | DCTP + H2O + H+ → DUTP + Ammonium | cytosol | 3.5.4.13 | k141_9_5 | -
DUTP diphosphatase | DUTP + H2O → DUMP + H+ + Diphosphate | cytosol | 3.6.1.-, 3.6.1.23, 3.6.1.9 | k141_20_141 or k141_20_60 or k141_28_398 or k141_5_167 | -
5'-nucleotidase (dUMP) | DUMP + H2O → Deoxyuridine + Phosphate | cytosol | 3.1.3.5, 3.1.3.89 | k141_28_86 | -
Deoxyuridine kinase (ATP:Deoxyuridine) | ATP + Deoxyuridine → ADP + DUMP + H+ | cytosol | 2.7.1.145, 2.7.1.21 | - | -
Thymidylate synthase | DUMP + 5,10-Methylenetetrahydrofolate → 7,8-Dihydrofolate + DTMP | cytosol | 2.1.1.45 | k141_5_338 | -
DTMP kinase | ATP + DTMP ⇌ ADP + DTDP | cytosol | 2.7.4.12, 2.7.4.13, 2.7.4.9 | k141_5_104 | -
Nucleoside-diphosphate kinase (ATP:dTDP) | ATP + DTDP ⇌ ADP + DTTP | cytosol | 2.7.4.6 | k141_5_283 | -
Nucleoside triphosphate pyrophosphorylase (dttp) | DTTP + H2O → DTMP + H+ + Diphosphate | cytosol | 3.6.1.19, 3.6.1.9 | k141_20_60 or k141_28_398 | -
5'-nucleotidase (dTMP) | DTMP + H2O → Phosphate + Thymidine | cytosol | 3.1.3.35, 3.1.3.5, 3.1.3.89 | k141_28_86 | -
Thymidine kinase (ATP:thymidine) | ATP + Thymidine → ADP + DTMP + H+ | cytosol | 2.7.1.145, 2.7.1.21 | k141_5_104 | -
Thymidine phosphorylase | Phosphate + Thymidine ⇌ 2-Deoxy-D-ribose 1-phosphate + Thymine | cytosol | 2.4.2.2, 2.4.2.4 | - | -
Purine-nucleoside phosphorylase (Deoxyguanosine) | Deoxyguanosine + Phosphate ⇌ 2-Deoxy-D-ribose 1-phosphate + Guanine | cytosol | 2.4.2.1, 2.4.2.4 | - | -
Purine-nucleoside phosphorylase (Deoxyinosine) | Deoxyinosine + Phosphate ⇌ 2-Deoxy-D-ribose 1-phosphate + Hypoxanthine | cytosol | 2.4.2.1, 2.4.2.4 | - | -
Hypoxanthine phosphoribosyltransferase (Hypoxanthine) | Hypoxanthine + 5-Phospho-alpha-D-ribose 1-diphosphate → IMP + Diphosphate | cytosol | 2.4.2.8 | k141_7_63 | -
Guanine deaminase | Guanine + H2O + H+ → Ammonium + Xanthine | cytosol | 3.5.4.3 | k141_9_8 | -
Purine-nucleoside phosphorylase (Xanthosine) | Phosphate + Xanthosine ⇌ Alpha-D-Ribose 1-phosphate + Xanthine | cytosol | 2.4.2.-, 2.4.2.1 | - | -
Purine-nucleoside phosphorylase (Adenosine) | Adenosine + Phosphate ⇌ Adenine + Alpha-D-Ribose 1-phosphate | cytosol | 2.4.2.1 | k141_5_214 | -
Adenine phosphoribosyltransferase | Adenine + 5-Phospho-alpha-D-ribose 1-diphosphate → AMP + Diphosphate | cytosol | 2.4.2.7, 2.4.2.8 | k141_28_452 or k141_7_63 | -
Xanthine phosphoribosyltransferase | 5-Phospho-alpha-D-ribose 1-diphosphate + Xanthine → Diphosphate + Xanthosine 5'-phosphate | cytosol | 2.4.2.22, 2.4.2.8 | k141_28_261 or k141_7_63 | -
Guanine phosphoribosyltransferase | Guanine + 5-Phospho-alpha-D-ribose 1-diphosphate → GMP + Diphosphate | cytosol | 2.4.2.22, 2.4.2.7, 2.4.2.8 | k141_28_452 or k141_7_63 | -
Guanylate kinase (GMP:ATP) | ATP + GMP ⇌ ADP + GDP | cytosol | 2.7.4.8 | k141_28_80 | -
Uridylate kinase (dUMP) | ATP + DUMP ⇌ ADP + DUDP | cytosol | 2.7.4.13, 2.7.4.4, 2.7.4.9 | k141_28_444 or k141_28_476 or k141_5_104 | -
Nucleoside-diphosphate kinase (ATP:dUDP) | ATP + DUDP ⇌ ADP + DUTP | cytosol | 2.7.4.6 | k141_5_283 | -
Nucleoside-diphosphate kinase (ATP:dCDP) | ATP + DCDP ⇌ ADP + DCTP | cytosol | 2.7.4.6 | k141_5_283 | -
Nucleoside triphosphate pyrophosphorylase (dctp) | DCTP + H2O → DCMP + H+ + Diphosphate | cytosol | 3.6.1.12, 3.6.1.65, 3.6.1.9 | k141_15_87 or k141_20_60 or k141_28_398 | -
Cytidylate kinase (dCMP) | ATP + DCMP ⇌ ADP + DCDP | cytosol | 2.7.4.13, 2.7.4.14, 2.7.4.25 | k141_28_444 | -
Ribonucleoside-triphosphate reductase (CTP) (flavodoxin) | CTP + Flavodoxin (reduced) - obsolete → DCTP + Flavodoxin (oxidized) - obsolete + H2O | cytosol | - | k141_15_77 or (k141_15_76 and k141_15_77) | -
Ribonucleoside-diphosphate reductase (CDP) | CDP + Reduced thioredoxin → DCDP + H2O + Oxidized thioredoxin | cytosol | 1.17.4.1 | k141_28_306 or k141_2_43 or (k141_28_306 and k141_28_308) | -
Ribonucleoside-diphosphate reductase (CDP) (glutaredoxin) | CDP + Glutaredoxin (reduced) → DCDP + Glutaredoxin (oxidized) + H2O | cytosol | - | k141_28_306 and k141_28_308 | -
GTP diphosphohydrolase | GTP + 2 H2O → GMP + 2 H+ + 2 Phosphate | cytosol | 3.6.1.5 | k141_20_142 | -
GTP amine hydrolysis (spontaneous) | GTP + H2O + H+ → Ammonium + XTP | cytosol | - | none (spontaneous) | -
Nucleoside triphosphate pyrophosphorylase (xtp) | H2O + XTP → H+ + Diphosphate + Xanthosine 5'-phosphate | cytosol | 3.6.1.-, 3.6.1.66 | k141_28_398 or k141_5_167 | -
Inosine hydrolase | H2O + Inosine → Hypoxanthine + D-Ribose | cytosol | 3.2.2.1, 3.2.2.2, 3.2.2.8 | k141_14_3 or k141_28_58 | -
Nucleoside-diphosphate kinase (ATP:GDP) | ATP + GDP ⇌ ADP + GTP | cytosol | 2.7.4.6 | k141_5_283 | -
Nucleoside-diphosphate kinase (ATP:UDP) | ATP + UDP ⇌ ADP + UTP | cytosol | 2.7.4.6 | k141_5_283 | -
Nucleoside triphosphate pyrophosphorylase (utp) | H2O + UTP → H+ + Diphosphate + UMP | cytosol | 3.6.1.8, 3.6.1.9 | k141_28_398 or k141_5_167 | -
Ribonucleoside triphosphate reductase  UTP | Reduced thioredoxin + UTP → DUTP + H2O + Oxidized thioredoxin | cytosol | 1.17.4.2 | k141_15_77 or k141_2_43 or (k141_15_76 and k141_15_77) | -
Ribonucleoside-triphosphate reductase (UTP) (flavodoxin) | Flavodoxin (reduced) - obsolete + UTP → DUTP + Flavodoxin (oxidized) - obsolete + H2O | cytosol | - | k141_15_77 or (k141_15_76 and k141_15_77) | -
Nicotinate-nucleotide adenylyltransferase | ATP + H+ + Nicotinate D-ribonucleotide ⇌ Deamino-NAD+ + Diphosphate | cytosol | 2.7.7.1, 2.7.7.18 | k141_28_484 | -
5'-nucleotidase (UMP) | H2O + UMP → Phosphate + Uridine | periplasm | 3.1.3.5 | k141_3_6 | -
5'-nucleotidase (CMP) | CMP + H2O → Cytidine + Phosphate | periplasm | 3.1.3.5, 3.1.3.91 | k141_3_6 | -
5'-nucleotidase (AMP) | AMP + H2O → Adenosine + Phosphate | periplasm | 3.1.3.5 | k141_3_6 | -
5'-nucleotidase (GMP) | GMP + H2O → Guanosine + Phosphate | periplasm | 3.1.3.5 | k141_3_6 | -
Nucleoside-triphosphatase (GTP) | GTP + H2O → GDP + H+ + Phosphate | cytosol | 3.6.1.15, 3.6.1.5, 3.6.5.1, 3.6.5.2, 3.6.5.3, 3.6.5.4, 3.6.5.5, 3.6.5.6 | k141_20_32 or k141_28_73 or k141_5_295 or (k141_28_73 and k141_28_74) | -
Nucleoside triphosphate pyrophosphorylase (gtp) | GTP + H2O → GMP + H+ + Diphosphate | cytosol | 3.6.1.-, 3.6.1.8, 3.6.1.9 | k141_15_87 or k141_28_306 or k141_28_398 or k141_5_167 | -
Nucleoside triphosphate pyrophosphorylase (atp) | ATP + H2O → AMP + H+ + Diphosphate | cytosol | 3.6.1.8, 3.6.1.9 | k141_28_398 | -
Pyruvate kinase(2) | H+ + Phosphoenolpyruvate + UDP → Pyruvate + UTP | cytosol | 2.7.1.40 | k141_28_230 | -
Pyruvate kinase(3) | GDP + H+ + Phosphoenolpyruvate → GTP + Pyruvate | cytosol | 2.7.1.40 | k141_28_230 | -
Ribonucleoside-diphosphate reductase (ADP) | ADP + Reduced thioredoxin → DADP + H2O + Oxidized thioredoxin | cytosol | 1.17.4.1 | k141_28_306 or k141_2_43 or (k141_28_306 and k141_28_308) | -
Deoxyadenylate kinase | ATP + DAMP ⇌ ADP + DADP | cytosol | 2.7.4.11, 2.7.4.13, 2.7.4.3 | k141_5_283 | -
Nucleoside-diphosphate kinase (ATP:dADP) | ATP + DADP ⇌ ADP + DATP | cytosol | 2.7.4.6 | k141_5_283 | -
DATP amine hydrolysis (spontaneous) | DATP + H2O + H+ → DITP(4-) + Ammonium | cytosol | - | none (spontaneous) | -
Nucleoside triphosphate pyrophosphorylase (ditp) | DITP(4-) + H2O → DIMP C10H12N4O7P + H+ + Diphosphate | cytosol | 3.6.1.-, 3.6.1.66 | k141_28_398 or k141_5_167 | -
5'-nucleotidase (dIMP) | DIMP C10H12N4O7P + H2O → Deoxyinosine + Phosphate | cytosol | - | - | -
Nucleoside triphosphate pyrophosphorylase (datp) | DATP + H2O → DAMP + H+ + Diphosphate | cytosol | 3.6.1.19, 3.6.1.9 | k141_28_398 | -
Ribonucleoside-diphosphate reductase (ADP) (glutaredoxin) | ADP + Glutaredoxin (reduced) → DADP + Glutaredoxin (oxidized) + H2O | cytosol | - | k141_28_306 and k141_28_308 | -
Ribonucleoside-diphosphate reductase (GDP) | GDP + Reduced thioredoxin → DGDP + H2O + Oxidized thioredoxin | cytosol | 1.17.4.1 | k141_28_306 or k141_2_43 or (k141_28_306 and k141_28_308) | -
Deoxyguanylate kinase (dGMP:ATP) | ATP + DGMP ⇌ ADP + DGDP | cytosol | 2.7.4.12, 2.7.4.13, 2.7.4.8 | k141_28_80 | -
Nucleoside-diphosphate kinase (ATP:dGDP) | ATP + DGDP ⇌ ADP + DGTP | cytosol | 2.7.4.6 | k141_5_283 | -
Nucleoside triphosphate pyrophosphorylase (dgtp) | DGTP + H2O → DGMP + H+ + Diphosphate | cytosol | 3.6.1.-, 3.6.1.19, 3.6.1.9 | k141_15_87 or k141_28_398 or k141_5_167 | -
Ribonucleoside-diphosphate reductase (GDP) (glutaredoxin) | GDP + Glutaredoxin (reduced) → DGDP + Glutaredoxin (oxidized) + H2O | cytosol | - | k141_28_306 and k141_28_308 | -
Ribonucleoside-diphosphate reductase (UDP) | Reduced thioredoxin + UDP → DUDP + H2O + Oxidized thioredoxin | cytosol | 1.17.4.1 | k141_28_306 or k141_28_398 or k141_2_43 or (k141_28_306 and k141_28_308) | -
Ribonucleoside-diphosphate reductase (UDP) (glutaredoxin) | Glutaredoxin (reduced) + UDP → DUDP + Glutaredoxin (oxidized) + H2O | cytosol | - | k141_28_306 and k141_28_308 | -
Ribonucleoside triphosphate reductase  ATP | ATP + Reduced thioredoxin → DATP + H2O + Oxidized thioredoxin | cytosol | 1.17.4.2 | k141_15_77 or k141_2_43 or (k141_15_76 and k141_15_77) | -
Ribonucleoside-triphosphate reductase (ATP) (flavodoxin) | ATP + Flavodoxin (reduced) - obsolete → DATP + Flavodoxin (oxidized) - obsolete + H2O | cytosol | - | k141_15_77 or (k141_15_76 and k141_15_77) | -
Ribonucleoside triphosphate reductase  GTP | GTP + Reduced thioredoxin → DGTP + H2O + Oxidized thioredoxin | cytosol | 1.17.4.2 | k141_15_77 or k141_2_43 or (k141_15_76 and k141_15_77) | -
Ribonucleoside-triphosphate reductase (GTP) (flavodoxin) | Flavodoxin (reduced) - obsolete + GTP → DGTP + Flavodoxin (oxidized) - obsolete + H2O | cytosol | - | k141_15_77 or (k141_15_76 and k141_15_77) | -
Xanthosine hydrolase | H2O + Xanthosine → D-Ribose + Xanthine | cytosol | 3.2.2.1 | k141_28_58 | -

Genes: k141_3_6, k141_5_283, k141_28_80, k141_5_319, k141_28_452, k141_7_63, k141_5_326, k141_28_117, k141_28_444, k141_9_5, k141_5_104, k141_21_79, k141_20_141, k141_20_60, k141_28_398, k141_5_167, k141_20_142, k141_9_8, k141_14_3, k141_28_58, k141_28_484, k141_28_86, k141_20_32, k141_28_73, k141_5_295, k141_28_74, k141_5_168, k141_15_87, k141_28_306, k141_5_214, k141_28_230, k141_2_43, k141_28_308, k141_15_77, k141_15_76, k141_5_338, k141_28_476, k141_5_64, k141_28_261

Subsystem: Nucleotide Salvage Pathway